One subsystem of AGORA2 Escherichia coli O111 H8 str CVM9634, a genome-scale metabolic model of Escherichia coli O111 H8 str CVM9634, version 2.01: 1131 reactions (part 3 of 5).

445. Deoxyuridine diffusion extracellular to periplasm
   Deoxyuridine [extracellular space] <-> Deoxyuridine [periplasm]

446. deoxyuridine transport in via proton symport, periplasmatic
   Deoxyuridine [periplasm] + H+ [periplasm] -> Deoxyuridine [cytosol] + H+ [cytosol]

447. Dextrorphan O-Glucuronide diffusion extracellular to periplasm
   Dextrorphan O-Glucuronide [extracellular space] <-> Dextrorphan O-Glucuronide [periplasm]

448. Glucuronate transport in via proton symport Dextrorphan O-Glucuronide, periplasmatic
   Dextrorphan O-Glucuronide [periplasm] + H+ [periplasm] -> Dextrorphan O-Glucuronide [cytosol] + H+ [cytosol]

449. beta-glucuronidase reaction product export Dextrorphan, periplasmatic
   Dextrorphan [cytosol] -> Dextrorphan [periplasm]

450. Dextrorphan diffusion extracellular to periplasm
   Dextrorphan [extracellular space] <-> Dextrorphan [periplasm]

451. Efavirenz Glucuronide diffusion extracellular to periplasm
   Efavirenz Glucuronide [extracellular space] <-> Efavirenz Glucuronide [periplasm]

452. Glucuronate transport in via proton symport Efavirenz Glucuronide, periplasmatic
   Efavirenz Glucuronide [periplasm] + H+ [periplasm] -> Efavirenz Glucuronide [cytosol] + H+ [cytosol]

453. beta-glucuronidase reaction product export Efavirenz, periplasmatic
   Efavirenz [cytosol] -> Efavirenz [periplasm]

454. Efavirenz diffusion extracellular to periplasm
   Efavirenz [extracellular space] <-> Efavirenz [periplasm]

455. Eltrombopag Glucuronide (M2) diffusion extracellular to periplasm
   Eltrombopag Glucuronide (M2) [extracellular space] <-> Eltrombopag Glucuronide (M2) [periplasm]

456. Glucuronate transport in via proton symport Eltrombopag Glucuronide (M2), periplasmatic
   Eltrombopag Glucuronide (M2) [periplasm] + H+ [periplasm] -> Eltrombopag Glucuronide (M2) [cytosol] + H+ [cytosol]

457. Eltrombopag M3 (Glucuronide Conjugate) diffusion extracellular to periplasm
   Eltrombopag M3 (Glucuronide Conjugate) [extracellular space] <-> Eltrombopag M3 (Glucuronide Conjugate) [periplasm]

458. Glucuronate transport in via proton symport Eltrombopag M3 (Glucuronide Conjugate), periplasmatic
   Eltrombopag M3 (Glucuronide Conjugate) [periplasm] + H+ [periplasm] -> Eltrombopag M3 (Glucuronide Conjugate) [cytosol] + H+ [cytosol]

459. Eltrombopag M4 (Glucuronide Conjugate) diffusion extracellular to periplasm
   Eltrombopag M4 (Glucuronide Conjugate) [extracellular space] <-> Eltrombopag M4 (Glucuronide Conjugate) [periplasm]

460. Glucuronate transport in via proton symport Eltrombopag M4 (Glucuronide Conjugate), periplasmatic
   Eltrombopag M4 (Glucuronide Conjugate) [periplasm] + H+ [periplasm] -> Eltrombopag M4 (Glucuronide Conjugate) [cytosol] + H+ [cytosol]

461. beta-glucuronidase reaction product export Eltrombopag, periplasmatic
   Eltrombopag [cytosol] -> Eltrombopag [periplasm]

462. Eltrombopag diffusion extracellular to periplasm
   Eltrombopag [extracellular space] <-> Eltrombopag [periplasm]

463. 17beta-estradiol 3-glucosiduronic acid diffusion extracellular to periplasm
   17beta-estradiol 3-glucosiduronic acid [extracellular space] <-> 17beta-estradiol 3-glucosiduronic acid [periplasm]

464. Glucuronate transport in via proton symport estradiol-17-glucuronide, periplasmatic
   17beta-estradiol 3-glucosiduronic acid [periplasm] + H+ [periplasm] -> 17beta-estradiol 3-glucosiduronic acid [cytosol] + H+ [cytosol]

465. beta-glucuronidase reaction product export estradiol, periplasmatic
   Estradiol c [cytosol] -> Estradiol c [periplasm]

466. estradiol diffusion extracellular to periplasm
   Estradiol c [extracellular space] <-> Estradiol c [periplasm]

467. 16-Glucuronide-estriol diffusion extracellular to periplasm
   16-Glucuronide-estriol [extracellular space] <-> 16-Glucuronide-estriol [periplasm]

468. Glucuronate transport in via proton symport estriol-16-glucuronide, periplasmatic
   16-Glucuronide-estriol [periplasm] + H+ [periplasm] -> 16-Glucuronide-estriol [cytosol] + H+ [cytosol]

469. beta-glucuronidase reaction product export estriol, periplasmatic
   Estriol c [cytosol] -> Estriol c [periplasm]

470. estriol diffusion extracellular to periplasm
   Estriol c [extracellular space] <-> Estriol c [periplasm]

471. estrone 3-glucosiduronic acid diffusion extracellular to periplasm
   estrone 3-glucosiduronic acid [extracellular space] <-> estrone 3-glucosiduronic acid [periplasm]

472. Glucuronate transport in via proton symport Estrone-3-glucuronide, periplasmatic
   estrone 3-glucosiduronic acid [periplasm] + H+ [periplasm] -> estrone 3-glucosiduronic acid [cytosol] + H+ [cytosol]

473. estrone diffusion extracellular to periplasm
   Estrone cytosol [extracellular space] <-> Estrone cytosol [periplasm]

474. beta-glucuronidase reaction product export estrone, periplasmatic
   Estrone cytosol [cytosol] -> Estrone cytosol [periplasm]

475. etha[c] diffusion extracellular to periplasm
   Ethanolamine [extracellular space] <-> Ethanolamine [periplasm]

476. Ethanolamine transport in via proton symport, periplasmatic
   Ethanolamine [periplasm] + H+ [periplasm] -> Ethanolamine [cytosol] + H+ [cytosol]

477. ethanesulfonate diffusion extracellular to periplasm
   ethanesulfonate [extracellular space] <-> ethanesulfonate [periplasm]

478. ethanesulfonate transport via ABC system, periplasmatic
   ATP [cytosol] + ethanesulfonate [periplasm] + H2O [cytosol] -> ADP [cytosol] + ethanesulfonate [cytosol] + H+ [cytosol] + phosphate [cytosol]

479. ethanol diffusion extracellular to periplasm
   Ethanol [extracellular space] <-> Ethanol [periplasm]

480. ethanol reversible transport via proton symport, periplasmatic
   Ethanol [periplasm] + H+ [periplasm] <-> Ethanol [cytosol] + H+ [cytosol]

481. Ezetimibe Glucuronide diffusion extracellular to periplasm
   Ezetimibe Glucuronide [extracellular space] <-> Ezetimibe Glucuronide [periplasm]

482. Glucuronate transport in via proton symport Ezetimibe Glucuronide, periplasmatic
   Ezetimibe Glucuronide [periplasm] + H+ [periplasm] -> Ezetimibe Glucuronide [cytosol] + H+ [cytosol]

483. beta-glucuronidase reaction product export Ezetimibe, periplasmatic
   Ezetimibe [cytosol] -> Ezetimibe [periplasm]

484. Ezetimibe diffusion extracellular to periplasm
   Ezetimibe [extracellular space] <-> Ezetimibe [periplasm]

485. formaldehyde diffusion extracellular to periplasm
   formaldehyde [extracellular space] <-> formaldehyde [periplasm]

486. Free Diffusion, periplasmatic
   formaldehyde [periplasm] <-> formaldehyde [cytosol]

487. 5-Fluorocytosine diffusion extracellular to periplasm
   5-Fluorocytosine [extracellular space] <-> 5-Fluorocytosine [periplasm]

488. 5-fluorocytosine transport via Faciliated Diffusion, periplasmatic
   5-Fluorocytosine [periplasm] <-> 5-Fluorocytosine [cytosol]

489. Fe2+ diffusion extracellular to periplasm
   Fe2+ [extracellular space] <-> Fe2+ [periplasm]

490. iron (II) transport via ABC system, periplasmatic
   ATP [cytosol] + Fe2+ [periplasm] + H2O [cytosol] -> ADP [cytosol] + Fe2+ [cytosol] + H+ [cytosol] + phosphate [cytosol]

491. Fe3+ diffusion extracellular to periplasm
   Fe3+ [extracellular space] <-> Fe3+ [periplasm]

492. iron (III) transport via ABC system, periplasmatic, EC 3.6.3.30
   ATP [cytosol] + Fe3+ [periplasm] + H2O [cytosol] -> ADP [cytosol] + Fe3+ [cytosol] + H+ [cytosol] + phosphate [cytosol]

493. iron III transport, periplasmatic
   Fe3+ [periplasm] -> Fe3+ [cytosol]

494. Ferrichrome diffusion extracellular to periplasm
   Ferrichrome [extracellular space] <-> Ferrichrome [periplasm]

495. Ferrichrome transport via ABC module, periplasmatic, EC 3.6.3.34
   ATP [cytosol] + Ferrichrome [periplasm] + H2O [cytosol] -> ADP [cytosol] + Ferrichrome [cytosol] + H+ [cytosol] + phosphate [cytosol]

496. Folate secretion, periplasmatic
   Folate [cytosol] -> Folate [periplasm]

497. Folate diffusion extracellular to periplasm
   Folate [extracellular space] <-> Folate [periplasm]

498. Formate diffusion extracellular to periplasm
   Formate [extracellular space] <-> Formate [periplasm]

499. formate transport in via proton symport, periplasmatic
   Formate [periplasm] + H+ [periplasm] <-> Formate [cytosol] + H+ [cytosol]

500. D-Fructuronate diffusion extracellular to periplasm
   D-Fructuronate [extracellular space] <-> D-Fructuronate [periplasm]

501. D-fructuronate transport via proton symport, reversible, periplasmatic
   D-Fructuronate [periplasm] + H+ [periplasm] <-> D-Fructuronate [cytosol] + H+ [cytosol]

502. D-Fructose diffusion extracellular to periplasm
   D-Fructose [extracellular space] <-> D-Fructose [periplasm]

503. D-fructose transport via PEP:Pyr PTS, periplasmatic
   D-Fructose [periplasm] + Phosphoenolpyruvate [cytosol] -> D-Fructose 1-phosphate [cytosol] + Pyruvate [cytosol]

504. L-Fucose 1-phosphate diffusion extracellular to periplasm
   L-Fucose 1-phosphate [extracellular space] <-> L-Fucose 1-phosphate [periplasm]

505. Fucose 1-phosphate transport via phosphate antiport, periplasmatic
   L-Fucose 1-phosphate [periplasm] + 2 phosphate [cytosol] <-> L-Fucose 1-phosphate [cytosol] + 2 phosphate [periplasm]

506. Fumarate diffusion extracellular to periplasm
   Fumarate [extracellular space] <-> Fumarate [periplasm]

507. Fumarate transport via proton symport (2 H), periplasmatic
   Fumarate [periplasm] + 2 H+ [periplasm] -> Fumarate [cytosol] + 2 H+ [cytosol]

508. Fumarate transport via diffusion, periplasmatic
   Fumarate [cytosol] <-> Fumarate [periplasm]

509. fumarate irreversible transport via symport, periplasmatic
   Fumarate [periplasm] + H+ [periplasm] -> Fumarate [cytosol] + H+ [cytosol]

510. fluvstatin-glucuronide diffusion extracellular to periplasm
   fluvstatin-glucuronide [extracellular space] <-> fluvstatin-glucuronide [periplasm]

511. Glucuronate transport in via proton symport fluvstatin-glucuronide, periplasmatic
   fluvstatin-glucuronide [periplasm] + H+ [periplasm] -> fluvstatin-glucuronide [cytosol] + H+ [cytosol]

512. des-isopropyl-dihydro-fluvastatin-tetranor-glucuronide diffusion extracellular to periplasm
   des-isopropyl-dihydro-fluvastatin-tetranor-glucuronide [extracellular space] <-> des-isopropyl-dihydro-fluvastatin-tetranor-glucuronide [periplasm]

513. Glucuronate transport in via proton symport des-isopropyl-dihydro-fluvastatin-tetranor-glucuronide, periplasmatic
   des-isopropyl-dihydro-fluvastatin-tetranor-glucuronide [periplasm] + H+ [periplasm] -> des-isopropyl-dihydro-fluvastatin-tetranor-glucuronide [cytosol] + H+ [cytosol]

514. beta-glucuronidase reaction product export des-isopropyl-dihydro-fluvastatin-tetranor, periplasmatic
   des-isopropyl-dihydro-fluvastatin-tetranor [cytosol] -> des-isopropyl-dihydro-fluvastatin-tetranor [periplasm]

515. des-isopropyl-dihydro-fluvastatin-tetranor diffusion extracellular to periplasm
   des-isopropyl-dihydro-fluvastatin-tetranor [extracellular space] <-> des-isopropyl-dihydro-fluvastatin-tetranor [periplasm]

516. beta-glucuronidase reaction product export fluvastatin, periplasmatic
   fluvastatin [cytosol] -> fluvastatin [periplasm]

517. fluvastatin diffusion extracellular to periplasm
   fluvastatin [extracellular space] <-> fluvastatin [periplasm]

518. D-Glucose 6-phosphate diffusion extracellular to periplasm
   D-Glucose 6-phosphate [extracellular space] <-> D-Glucose 6-phosphate [periplasm]

519. Glucose-6-phosphate transport via phosphate antiport, periplasmatic
   D-Glucose 6-phosphate [periplasm] + 2 phosphate [cytosol] -> D-Glucose 6-phosphate [cytosol] + 2 phosphate [periplasm]

520. D-Galactonate diffusion extracellular to periplasm
   D-Galactonate [extracellular space] <-> D-Galactonate [periplasm]

521. D-galactonate transport via proton symport, reversible, periplasmatic
   D-Galactonate [periplasm] + H+ [periplasm] <-> D-Galactonate [cytosol] + H+ [cytosol]

522. D-Galactarate diffusion extracellular to periplasm
   D-Galactarate [extracellular space] <-> D-Galactarate [periplasm]

523. galactarate transport in via proton symport, periplasmatic
   D-Galactarate [periplasm] + H+ [periplasm] <-> D-Galactarate [cytosol] + H+ [cytosol]

524. galactitol diffusion extracellular to periplasm
   galactitol [extracellular space] <-> galactitol [periplasm]

525. Galactitol transport via PEP:Pyr PTS, periplasmatic
   galactitol [periplasm] + Phosphoenolpyruvate [cytosol] -> Galactitol 1-phosphate [cytosol] + Pyruvate [cytosol]

526. galacturonate transport in via proton symport, periplasmatic
   D-Galacturonate [cytosol] + H+ [cytosol] <-> D-Galacturonate [periplasm] + H+ [periplasm]

527. D-Galacturonate diffusion extracellular to periplasm
   D-Galacturonate [extracellular space] <-> D-Galacturonate [periplasm]

528. D-Galactose diffusion extracellular to periplasm
   D-Galactose [extracellular space] <-> D-Galactose [periplasm]

529. D-galactose transport via ABC system, periplasmatic, EC 3.6.3.17
   ATP [cytosol] + D-Galactose [periplasm] + H2O [cytosol] -> ADP [cytosol] + D-Galactose [cytosol] + H+ [cytosol] + phosphate [cytosol]

530. Galactose Transport (Uniport), periplasmatic
   D-Galactose [periplasm] <-> D-Galactose [cytosol]

531. D-Galactose Transport via Proton Symport, periplasmatic
   D-Galactose [periplasm] + 2 H+ [periplasm] -> D-Galactose [cytosol] + 2 H+ [cytosol]

532. D-Glucosamine diffusion extracellular to periplasm
   D-Glucosamine [extracellular space] <-> D-Glucosamine [periplasm]

533. D-glucosamine transport via PEP:Pyr PTS, periplasmatic
   D-Glucosamine [periplasm] + Phosphoenolpyruvate [cytosol] -> D-Glucosamine 6-phosphate [cytosol] + Pyruvate [cytosol]

534. gamma-butyrobetaine transport, periplasmatic
   gamma-butyrobetaine [cytosol] -> gamma-butyrobetaine [periplasm]

535. glucuronide-conjugate of 3-methoxy-acetaminophen diffusion extracellular to periplasm
   glucuronide-conjugate of 3-methoxy-acetaminophen [extracellular space] <-> glucuronide-conjugate of 3-methoxy-acetaminophen [periplasm]

536. Glucuronate transport in via proton symport glucuronide-conjugate of 3-methoxy-acetaminophen, periplasmatic
   glucuronide-conjugate of 3-methoxy-acetaminophen [periplasm] + H+ [periplasm] -> glucuronide-conjugate of 3-methoxy-acetaminophen [cytosol] + H+ [cytosol]

537. D-gluconate diffusion extracellular to periplasm
   D-gluconate [extracellular space] <-> D-gluconate [periplasm]

538. D-gluconate transport via proton symport, reversible, periplasmatic
   D-gluconate [periplasm] + H+ [periplasm] <-> D-gluconate [cytosol] + H+ [cytosol]

539. D-glucarate(2-) diffusion extracellular to periplasm
   D-glucarate(2-) [extracellular space] <-> D-glucarate(2-) [periplasm]

540. glucarate transport in via proton symport, periplasmatic
   D-glucarate(2-) [periplasm] + H+ [periplasm] <-> D-glucarate(2-) [cytosol] + H+ [cytosol]

541. D-glucuronate diffusion extracellular to periplasm
   D-glucuronate [extracellular space] <-> D-glucuronate [periplasm]

542. glucuronate transport in via proton symport, periplasmatic
   D-glucuronate [periplasm] + H+ [periplasm] <-> D-glucuronate [cytosol] + H+ [cytosol]

543. D-glucose diffusion extracellular to periplasm
   D-glucose [extracellular space] <-> D-glucose [periplasm]

544. D-glucose transport via ABC system, periplasmatic, EC 3.6.3.17
   ATP [cytosol] + D-glucose [periplasm] + H2O [cytosol] -> ADP [cytosol] + D-glucose [cytosol] + H+ [cytosol] + phosphate [cytosol]

545. D-glucose transport via PEP:Pyr PTS, periplasmatic
   D-glucose [periplasm] + Phosphoenolpyruvate [cytosol] -> D-Glucose 6-phosphate [cytosol] + Pyruvate [cytosol]

546. L-glutamine diffusion extracellular to periplasm
   L-glutamine [extracellular space] <-> L-glutamine [periplasm]

547. L-glutamine transport via ABC system, periplasmatic, EC 3.6.3.21
   ATP [cytosol] + L-glutamine [periplasm] + H2O [cytosol] -> ADP [cytosol] + L-glutamine [cytosol] + H+ [cytosol] + phosphate [cytosol]

548. L-glutamine reversible transport via proton symport, periplasmatic
   L-glutamine [periplasm] + H+ [periplasm] <-> L-glutamine [cytosol] + H+ [cytosol]

549. Galantamine Glucuronide diffusion extracellular to periplasm
   Galantamine Glucuronide [extracellular space] <-> Galantamine Glucuronide [periplasm]

550. Glucuronate transport in via proton symport Galantamine Glucuronide, periplasmatic
   Galantamine Glucuronide [periplasm] + H+ [periplasm] -> Galantamine Glucuronide [cytosol] + H+ [cytosol]

551. beta-glucuronidase reaction product export Galantamine, periplasmatic
   Galantamine [cytosol] -> Galantamine [periplasm]

552. Galantamine diffusion extracellular to periplasm
   Galantamine [extracellular space] <-> Galantamine [periplasm]

553. L-glutamate diffusion extracellular to periplasm
   L-glutamate [extracellular space] <-> L-glutamate [periplasm]

554. L-glutamate transport via ABC system, periplasmatic, EC 3.6.3.21
   ATP [cytosol] + L-glutamate [periplasm] + H2O [cytosol] -> ADP [cytosol] + L-glutamate [cytosol] + H+ [cytosol] + phosphate [cytosol]

555. L-glutamate transport in via proton symport, periplasmatic
   L-glutamate [periplasm] + H+ [periplasm] -> L-glutamate [cytosol] + H+ [cytosol]

556. Major Facilitator (Mfs) Tcdb:2.A.18.6.3, periplasmatic
   L-glutamate [periplasm] + Sodium [periplasm] -> L-glutamate [cytosol] + Sodium [cytosol]

557. Glycyl-L-asparagine diffusion extracellular to periplasm
   Glycyl-L-asparagine [extracellular space] <-> Glycyl-L-asparagine [periplasm]

558. Glycyl-L-asparagine transport via ABC system, periplasmatic
   ATP [cytosol] + Glycyl-L-asparagine [periplasm] + H2O [cytosol] -> ADP [cytosol] + Glycyl-L-asparagine [cytosol] + H+ [cytosol] + phosphate [cytosol]

559. Glycyl-L-aspartate diffusion extracellular to periplasm
   Glycyl-L-aspartate [extracellular space] <-> Glycyl-L-aspartate [periplasm]

560. Glycyl-L-aspartate transport via ABC system, periplasmatic
   ATP [cytosol] + Glycyl-L-aspartate [periplasm] + H2O [cytosol] -> ADP [cytosol] + Glycyl-L-aspartate [cytosol] + H+ [cytosol] + phosphate [cytosol]

561. glycine betaine diffusion extracellular to periplasm
   glycine betaine [extracellular space] <-> glycine betaine [periplasm]

562. Glycine betaine transport via ABC system, periplasmatic
   ATP [cytosol] + glycine betaine [periplasm] + H2O [cytosol] -> ADP [cytosol] + glycine betaine [cytosol] + H+ [cytosol] + phosphate [cytosol]

563. Glycine betaine transport via proton symport, reversible, periplasmatic
   glycine betaine [periplasm] + H+ [periplasm] <-> glycine betaine [cytosol] + H+ [cytosol]

564. Glycerol 3-phosphate diffusion extracellular to periplasm
   Glycerol 3-phosphate [extracellular space] <-> Glycerol 3-phosphate [periplasm]

565. sn-Glycerol 3-phosphate transport via ABC system, periplasmatic, EC 3.6.3.20
   ATP [cytosol] + Glycerol 3-phosphate [periplasm] + H2O [cytosol] -> ADP [cytosol] + Glycerol 3-phosphate [cytosol] + H+ [cytosol] + phosphate [cytosol]

566. glycerol-3-phosphate transport in via proton symport irreversible, periplasmatic
   Glycerol 3-phosphate [periplasm] + H+ [periplasm] -> Glycerol 3-phosphate [cytosol] + H+ [cytosol]

567. glycolate diffusion extracellular to periplasm
   glycolate [extracellular space] <-> glycolate [periplasm]

568. glycolate transport via proton symport, reversible, periplasmatic
   glycolate [periplasm] + H+ [periplasm] <-> glycolate [cytosol] + H+ [cytosol]

569. Gly-Cys diffusion extracellular to periplasm
   Gly-Cys [extracellular space] <-> Gly-Cys [periplasm]

570. Gly-Cys ABC transporter, periplasmatic
   ATP [cytosol] + Gly-Cys [periplasm] + H2O [cytosol] -> ADP [cytosol] + Gly-Cys [cytosol] + H+ [cytosol] + phosphate [cytosol]

571. Glycerol diffusion extracellular to periplasm
   Glycerol [extracellular space] <-> Glycerol [periplasm]

572. Glycerol Transport via Channel, periplasmatic
   Glycerol [cytosol] <-> Glycerol [periplasm]

573. Glycyl-L-glutamine diffusion extracellular to periplasm
   Glycyl-L-glutamine [extracellular space] <-> Glycyl-L-glutamine [periplasm]

574. Glycyl-L-glutamine transport via ABC system, periplasmatic
   ATP [cytosol] + Glycyl-L-glutamine [periplasm] + H2O [cytosol] -> ADP [cytosol] + Glycyl-L-glutamine [cytosol] + H+ [cytosol] + phosphate [cytosol]

575. Glycyl-L-glutamate diffusion extracellular to periplasm
   Glycyl-L-glutamate [extracellular space] <-> Glycyl-L-glutamate [periplasm]

576. Glycyl-L-glutamate transport via ABC system, periplasmatic
   ATP [cytosol] + Glycyl-L-glutamate [periplasm] + H2O [cytosol] -> ADP [cytosol] + Glycyl-L-glutamate [cytosol] + H+ [cytosol] + phosphate [cytosol]

577. Glycylleucine diffusion extracellular to periplasm
   Glycylleucine [extracellular space] <-> Glycylleucine [periplasm]

578. Transport of Glycylleucine by the Apical Pept1 Amino Acid Transporters, periplasmatic
   Glycylleucine [periplasm] + H+ [periplasm] -> Glycylleucine [cytosol] + H+ [cytosol]

579. Glycyl-L-methionine diffusion extracellular to periplasm
   Glycyl-L-methionine [extracellular space] <-> Glycyl-L-methionine [periplasm]

580. Glycyl-L-methionine transport via ABC system, periplasmatic
   ATP [cytosol] + Glycyl-L-methionine [periplasm] + H2O [cytosol] -> ADP [cytosol] + Glycyl-L-methionine [cytosol] + H+ [cytosol] + phosphate [cytosol]

581. Glycylphenylalanine diffusion extracellular to periplasm
   Glycylphenylalanine [extracellular space] <-> Glycylphenylalanine [periplasm]

582. Glycyl-L-phenylalanine transport via ABC system, periplasmatic
   ATP [cytosol] + Glycylphenylalanine [periplasm] + H2O [cytosol] -> ADP [cytosol] + Glycylphenylalanine [cytosol] + H+ [cytosol] + phosphate [cytosol]

583. Glycylproline diffusion extracellular to periplasm
   Glycylproline [extracellular space] <-> Glycylproline [periplasm]

584. Glycyl-L-proline transport via ABC system, periplasmatic
   ATP [cytosol] + Glycylproline [periplasm] + H2O [cytosol] -> ADP [cytosol] + Glycylproline [cytosol] + H+ [cytosol] + phosphate [cytosol]

585. Glycyl-L-tyrosine diffusion extracellular to periplasm
   Glycyl-L-tyrosine [extracellular space] <-> Glycyl-L-tyrosine [periplasm]

586. Glycyl-L-tyrosine transport via ABC system, periplasmatic
   ATP [cytosol] + Glycyl-L-tyrosine [periplasm] + H2O [cytosol] -> ADP [cytosol] + Glycyl-L-tyrosine [cytosol] + H+ [cytosol] + phosphate [cytosol]

587. Glycine diffusion extracellular to periplasm
   Glycine [extracellular space] <-> Glycine [periplasm]

588. Glycine Reversible Transport via Proton Symport, periplasmatic
   Glycine [periplasm] + H+ [periplasm] <-> Glycine [cytosol] + H+ [cytosol]

589. Gemfibrozil 1-O-Beta-Glucuronide diffusion extracellular to periplasm
   Gemfibrozil 1-O-Beta-Glucuronide [extracellular space] <-> Gemfibrozil 1-O-Beta-Glucuronide [periplasm]

590. Glucuronate transport in via proton symport Gemfibrozil 1-O-Beta-Glucuronide, periplasmatic
   Gemfibrozil 1-O-Beta-Glucuronide [periplasm] + H+ [periplasm] -> Gemfibrozil 1-O-Beta-Glucuronide [cytosol] + H+ [cytosol]

591. M3 Glucuronide diffusion extracellular to periplasm
   M3 Glucuronide [extracellular space] <-> M3 Glucuronide [periplasm]

592. Glucuronate transport in via proton symport M3 Glucuronide, periplasmatic
   M3 Glucuronide [periplasm] + H+ [periplasm] -> M3 Glucuronide [cytosol] + H+ [cytosol]

593. beta-glucuronidase reaction product export Gemfibrozil M3 (Benzoic Acid Metabolite), periplasmatic
   Gemfibrozil M3 (Benzoic Acid Metabolite) [cytosol] -> Gemfibrozil M3 (Benzoic Acid Metabolite) [periplasm]

594. Gemfibrozil M3 (Benzoic Acid Metabolite) diffusion extracellular to periplasm
   Gemfibrozil M3 (Benzoic Acid Metabolite) [extracellular space] <-> Gemfibrozil M3 (Benzoic Acid Metabolite) [periplasm]

595. M2 Glucuronide diffusion extracellular to periplasm
   M2 Glucuronide [extracellular space] <-> M2 Glucuronide [periplasm]

596. Glucuronate transport in via proton symport M2 Glucuronide, periplasmatic
   M2 Glucuronide [periplasm] + H+ [periplasm] -> M2 Glucuronide [cytosol] + H+ [cytosol]

597. beta-glucuronidase reaction product export Gemfibrozil M2 (Benzyl Alcohol Metabolite), periplasmatic
   Gemfibrozil M2 (Benzyl Alcohol Metabolite) [cytosol] -> Gemfibrozil M2 (Benzyl Alcohol Metabolite) [periplasm]

598. Gemfibrozil M2 (Benzyl Alcohol Metabolite) diffusion extracellular to periplasm
   Gemfibrozil M2 (Benzyl Alcohol Metabolite) [extracellular space] <-> Gemfibrozil M2 (Benzyl Alcohol Metabolite) [periplasm]

599. M1 Glucuronide diffusion extracellular to periplasm
   M1 Glucuronide [extracellular space] <-> M1 Glucuronide [periplasm]

600. Glucuronate transport in via proton symport M1 Glucuronide, periplasmatic
   M1 Glucuronide [periplasm] + H+ [periplasm] -> M1 Glucuronide [cytosol] + H+ [cytosol]

601. beta-glucuronidase reaction product export Gemfibrozil M1 (4-Ring Hydroxylated Metabolite), periplasmatic
   Gemfibrozil M1 (4-Ring Hydroxylated Metabolite) [cytosol] -> Gemfibrozil M1 (4-Ring Hydroxylated Metabolite) [periplasm]

602. Gemfibrozil M1 (4-Ring Hydroxylated Metabolite) diffusion extracellular to periplasm
   Gemfibrozil M1 (4-Ring Hydroxylated Metabolite) [extracellular space] <-> Gemfibrozil M1 (4-Ring Hydroxylated Metabolite) [periplasm]

603. beta-glucuronidase reaction product export Gemfibrozil, periplasmatic
   Gemfibrozil [cytosol] -> Gemfibrozil [periplasm]

604. Gemfibrozil diffusion extracellular to periplasm
   Gemfibrozil [extracellular space] <-> Gemfibrozil [periplasm]

605. Guanosine diffusion extracellular to periplasm
   Guanosine [extracellular space] <-> Guanosine [periplasm]

606. Guanosine Transport in via Proton Symport Reversible, periplasmatic
   Guanosine [periplasm] + H+ [periplasm] <-> Guanosine [cytosol] + H+ [cytosol]

607. glucuronide-thiomethyl-acetaminophen conjugate diffusion extracellular to periplasm
   glucuronide-thiomethyl-acetaminophen conjugate [extracellular space] <-> glucuronide-thiomethyl-acetaminophen conjugate [periplasm]

608. Glucuronate transport in via proton symport glucuronide-thiomethyl-acetaminophen conjugate, periplasmatic
   glucuronide-thiomethyl-acetaminophen conjugate [periplasm] + H+ [periplasm] -> glucuronide-thiomethyl-acetaminophen conjugate [cytosol] + H+ [cytosol]

609. Water diffusion extracellular to periplasm
   H2O [extracellular space] <-> H2O [periplasm]

610. H2O Transport via Diffusion, periplasmatic
   H2O [periplasm] <-> H2O [cytosol]

611. hydrogen transport, periplasmatic
   Hydrogen [cytosol] <-> Hydrogen [periplasm]

612. Hydrogen diffusion extracellular to periplasm
   Hydrogen [extracellular space] <-> Hydrogen [periplasm]

613. Hexadecanoate (n-C16:0) diffusion extracellular to periplasm
   Hexadecanoate (n-C16:0) [extracellular space] <-> Hexadecanoate (n-C16:0) [periplasm]

614. Hexadecanoate transport via proton symport, periplasmatic
   H+ [periplasm] + Hexadecanoate (n-C16:0) [periplasm] -> H+ [cytosol] + Hexadecanoate (n-C16:0) [cytosol]

615. hexanesulfonate diffusion extracellular to periplasm
   hexanesulfonate [extracellular space] <-> hexanesulfonate [periplasm]

616. hexanesulfonate transport via ABC system, periplasmatic
   ATP [cytosol] + H2O [cytosol] + hexanesulfonate [periplasm] -> ADP [cytosol] + H+ [cytosol] + hexanesulfonate [cytosol] + phosphate [cytosol]

617. Mercury (Hg+2) ABC transporter, periplasmatic
   ATP [cytosol] + H2O [cytosol] + Hg2+ [cytosol] -> ADP [cytosol] + H+ [cytosol] + Hg2+ [periplasm] + phosphate [cytosol]

618. Hg2+ diffusion extracellular to periplasm
   Hg2+ [extracellular space] <-> Hg2+ [periplasm]

619. L-histidine diffusion extracellular to periplasm
   L-histidine [extracellular space] <-> L-histidine [periplasm]

620. Transport of L-Histidine by Y+ Transporter, periplasmatic
   L-histidine [cytosol] <-> L-histidine [periplasm]

621. L-histidine transport via ABC system, periplasmatic, EC 3.6.3.21
   ATP [cytosol] + H2O [cytosol] + L-histidine [periplasm] -> ADP [cytosol] + H+ [cytosol] + L-histidine [cytosol] + phosphate [cytosol]

622. L histidine transport in via proton symport, periplasmatic
   H+ [periplasm] + L-histidine [periplasm] -> H+ [cytosol] + L-histidine [cytosol]

623. Hesperetin 3,7-Diglucuronide diffusion extracellular to periplasm
   Hesperetin 3,7-Diglucuronide [extracellular space] <-> Hesperetin 3,7-Diglucuronide [periplasm]

624. Glucuronate transport in via proton symport Hesperetin 3 7-Diglucuronide, periplasmatic
   H+ [periplasm] + Hesperetin 3,7-Diglucuronide [periplasm] -> H+ [cytosol] + Hesperetin 3,7-Diglucuronide [cytosol]

625. Hesperetin 3-O-Glucuronide 7-Sulfate diffusion extracellular to periplasm
   Hesperetin 3-O-Glucuronide 7-Sulfate [extracellular space] <-> Hesperetin 3-O-Glucuronide 7-Sulfate [periplasm]

626. Glucuronate transport in via proton symport Hesperetin 3-O-Glucuronide 7-Sulfate, periplasmatic
   H+ [periplasm] + Hesperetin 3-O-Glucuronide 7-Sulfate [periplasm] -> H+ [cytosol] + Hesperetin 3-O-Glucuronide 7-Sulfate [cytosol]

627. Hesperetin 3-O-Glucuronide (Aglycone Of Hesperidin) diffusion extracellular to periplasm
   Hesperetin 3-O-Glucuronide (Aglycone Of Hesperidin) [extracellular space] <-> Hesperetin 3-O-Glucuronide (Aglycone Of Hesperidin) [periplasm]

628. Glucuronate transport in via proton symport Hesperetin 3-O-Glucuronide (Aglycone Of Hesperidin), periplasmatic
   H+ [periplasm] + Hesperetin 3-O-Glucuronide (Aglycone Of Hesperidin) [periplasm] -> H+ [cytosol] + Hesperetin 3-O-Glucuronide (Aglycone Of Hesperidin) [cytosol]

629. beta-glucuronidase reaction product export Hesperetin 3-O-Glucuronide (Aglycone Of Hesperidin), periplasmatic
   Hesperetin 3-O-Glucuronide (Aglycone Of Hesperidin) [cytosol] -> Hesperetin 3-O-Glucuronide (Aglycone Of Hesperidin) [periplasm]

630. beta-glucuronidase reaction product export Hesperetin 3-O-Sulfate, periplasmatic
   Hesperetin 3-O-Sulfate [cytosol] -> Hesperetin 3-O-Sulfate [periplasm]

631. Hesperetin 3-O-Sulfate diffusion extracellular to periplasm
   Hesperetin 3-O-Sulfate [extracellular space] <-> Hesperetin 3-O-Sulfate [periplasm]

632. Hesperetin 7-O-Glucuronide 3-Sulfate diffusion extracellular to periplasm
   Hesperetin 7-O-Glucuronide 3-Sulfate [extracellular space] <-> Hesperetin 7-O-Glucuronide 3-Sulfate [periplasm]

633. Glucuronate transport in via proton symport Hesperetin 7-O-Glucuronide 3-Sulfate, periplasmatic
   H+ [periplasm] + Hesperetin 7-O-Glucuronide 3-Sulfate [periplasm] -> H+ [cytosol] + Hesperetin 7-O-Glucuronide 3-Sulfate [cytosol]

634. Hesperetin 7-O-Glucuronide (Aglycone Of Hesperidin) diffusion extracellular to periplasm
   Hesperetin 7-O-Glucuronide (Aglycone Of Hesperidin) [extracellular space] <-> Hesperetin 7-O-Glucuronide (Aglycone Of Hesperidin) [periplasm]

635. Glucuronate transport in via proton symport Hesperetin 7-O-Glucuronide (Aglycone Of Hesperidin), periplasmatic
   H+ [periplasm] + Hesperetin 7-O-Glucuronide (Aglycone Of Hesperidin) [periplasm] -> H+ [cytosol] + Hesperetin 7-O-Glucuronide (Aglycone Of Hesperidin) [cytosol]

636. beta-glucuronidase reaction product export Hesperetin 7-O-Glucuronide (Aglycone Of Hesperidin), periplasmatic
   Hesperetin 7-O-Glucuronide (Aglycone Of Hesperidin) [cytosol] -> Hesperetin 7-O-Glucuronide (Aglycone Of Hesperidin) [periplasm]

637. beta-glucuronidase reaction product export Hesperetin 7-O-Sulfate, periplasmatic
   Hesperetin 7-O-Sulfate [cytosol] -> Hesperetin 7-O-Sulfate [periplasm]

638. Hesperetin 7-O-Sulfate diffusion extracellular to periplasm
   Hesperetin 7-O-Sulfate [extracellular space] <-> Hesperetin 7-O-Sulfate [periplasm]

639. beta-glucuronidase reaction product export Hesperetin, periplasmatic
   Hesperetin [cytosol] -> Hesperetin [periplasm]

640. Hesperetin diffusion extracellular to periplasm
   Hesperetin [extracellular space] <-> Hesperetin [periplasm]

641. Hypoxanthine diffusion extracellular to periplasm
   Hypoxanthine [extracellular space] <-> Hypoxanthine [periplasm]

642. Hypoxanthine transport irreversible, periplasmatic
   Hypoxanthine [periplasm] -> Hypoxanthine [cytosol]

643. proton diffusion extracellular to periplasm
   H+ [extracellular space] <-> H+ [periplasm]

644. ibuprofen acyl glucuronide diffusion extracellular to periplasm
   ibuprofen acyl glucuronide [extracellular space] <-> ibuprofen acyl glucuronide [periplasm]

645. Glucuronate transport in via proton symport ibuprofen acyl glucuronide, periplasmatic
   H+ [periplasm] + ibuprofen acyl glucuronide [periplasm] -> H+ [cytosol] + ibuprofen acyl glucuronide [cytosol]

646. beta-glucuronidase reaction product export ibuprofen-S, periplasmatic
   ibuprofen-S [cytosol] -> ibuprofen-S [periplasm]

647. ibuprofen-S diffusion extracellular to periplasm
   ibuprofen-S [extracellular space] <-> ibuprofen-S [periplasm]

648. L-Idonate diffusion extracellular to periplasm
   L-Idonate [extracellular space] <-> L-Idonate [periplasm]

649. L-idonate transport via proton symport, reversible, periplasmatic, EC 3.6.3
   H+ [periplasm] + L-Idonate [periplasm] <-> H+ [cytosol] + L-Idonate [cytosol]

650. L-isoleucine diffusion extracellular to periplasm
   L-isoleucine [extracellular space] <-> L-isoleucine [periplasm]

651. L-isoleucine transport via ABC system, periplasmatic
   ATP [cytosol] + H2O [cytosol] + L-isoleucine [periplasm] -> ADP [cytosol] + H+ [cytosol] + L-isoleucine [cytosol] + phosphate [cytosol]

652. L-isoleucine reversible transport via proton symport, periplasmatic
   H+ [periplasm] + L-isoleucine [periplasm] <-> H+ [cytosol] + L-isoleucine [cytosol]

653. Indomethacin Glucuronide diffusion extracellular to periplasm
   Indomethacin Glucuronide [extracellular space] <-> Indomethacin Glucuronide [periplasm]

654. Glucuronate transport in via proton symport Indomethacin Glucuronide, periplasmatic
   H+ [periplasm] + Indomethacin Glucuronide [periplasm] -> H+ [cytosol] + Indomethacin Glucuronide [cytosol]

655. beta-glucuronidase reaction product export Indomethacin, periplasmatic
   Indomethacin [cytosol] -> Indomethacin [periplasm]

656. Indomethacin diffusion extracellular to periplasm
   Indomethacin [extracellular space] <-> Indomethacin [periplasm]

657. indole-3-acetate diffusion extracellular to periplasm
   indole-3-acetate [extracellular space] <-> indole-3-acetate [periplasm]

658. Indole-3-acetate transport in via proton symport reversible, periplasmatic
   H+ [periplasm] + indole-3-acetate [periplasm] <-> H+ [cytosol] + indole-3-acetate [cytosol]

659. Indole diffusion extracellular to periplasm
   Indole [extracellular space] <-> Indole [periplasm]

660. Indole transport via proton symport, reversible, periplasmatic
   H+ [periplasm] + Indole [periplasm] <-> H+ [cytosol] + Indole [cytosol]

661. Inosine diffusion extracellular to periplasm
   Inosine [extracellular space] <-> Inosine [periplasm]

662. Inosine Transport in via Proton Symport, Reversible, periplasmatic
   H+ [periplasm] + Inosine [periplasm] <-> H+ [cytosol] + Inosine [cytosol]

663. Indanyl Glucuronide M1 diffusion extracellular to periplasm
   Indanyl Glucuronide M1 [extracellular space] <-> Indanyl Glucuronide M1 [periplasm]

664. Glucuronate transport in via proton symport Indanyl Glucuronide M1, periplasmatic
   H+ [periplasm] + Indanyl Glucuronide M1 [periplasm] -> H+ [cytosol] + Indanyl Glucuronide M1 [cytosol]

665. beta-glucuronidase reaction product export Indinavir, periplasmatic
   Indinavir [cytosol] -> Indinavir [periplasm]

666. Indinavir diffusion extracellular to periplasm
   Indinavir [extracellular space] <-> Indinavir [periplasm]

667. Isethionic acid diffusion extracellular to periplasm
   Isethionic acid [extracellular space] <-> Isethionic acid [periplasm]

668. isethionate transport via ABC system, periplasmatic
   ATP [cytosol] + H2O [cytosol] + Isethionic acid [periplasm] -> ADP [cytosol] + H+ [cytosol] + Isethionic acid [cytosol] + phosphate [cytosol]

669. Isosorbide 5-Mononitrate 2-Beta-D-Glucuronide diffusion extracellular to periplasm
   Isosorbide 5-Mononitrate 2-Beta-D-Glucuronide [extracellular space] <-> Isosorbide 5-Mononitrate 2-Beta-D-Glucuronide [periplasm]

670. Glucuronate transport in via proton symport Isosorbide 5-Mononitrate 2-Beta-D-Glucuronide, periplasmatic
   H+ [periplasm] + Isosorbide 5-Mononitrate 2-Beta-D-Glucuronide [periplasm] -> H+ [cytosol] + Isosorbide 5-Mononitrate 2-Beta-D-Glucuronide [cytosol]

671. beta-glucuronidase reaction product export Isosorbide 5-Mononitrate, periplasmatic
   Isosorbide 5-Mononitrate [cytosol] -> Isosorbide 5-Mononitrate [periplasm]

672. Isosorbide 5-Mononitrate  diffusion extracellular to periplasm
   Isosorbide 5-Mononitrate [extracellular space] <-> Isosorbide 5-Mononitrate [periplasm]

673. Ketoprofen Glucuronide diffusion extracellular to periplasm
   Ketoprofen Glucuronide [extracellular space] <-> Ketoprofen Glucuronide [periplasm]

674. Glucuronate transport in via proton symport Ketoprofen Glucuronide, periplasmatic
   H+ [periplasm] + Ketoprofen Glucuronide [periplasm] -> H+ [cytosol] + Ketoprofen Glucuronide [cytosol]

675. beta-glucuronidase reaction product export Ketoprofen (2-(3-Benzoylphenyl)Propionic Acid), periplasmatic
   Ketoprofen (2-(3-Benzoylphenyl)Propionic Acid) [cytosol] -> Ketoprofen (2-(3-Benzoylphenyl)Propionic Acid) [periplasm]

Subsystem: Transport, periplasmatic